Tryptophan metabolism in Escherichia coli SCI 07
Subsystem of AGORA2 Escherichia coli SCI 07, a genome-scale metabolic model of Escherichia coli SCI 07, version 2.01. It holds 11 reactions and 13 genes.

1. Acetyl Coenzyme A C-Acetyltransferase, EC 2.3.1.9
   2 Acetyl-CoA <-> Acetoacetyl-CoA + CoA  (cytosol)
   Genes: (OQA_RS04400 or OQA_RS12575 or OQA_RS12005) or (OQA_RS09535 or OQA_RS12575 or OQA_RS12005 or OQA_RS04400)

2. anthranilate synthase, EC 4.1.3.27
   chorismate + L-glutamine -> anthranilate + L-glutamate + H+ + Pyruvate  (cytosol)
   Genes: 1144302.3.1272_2_5.peg or 1144302.3.1273_1.peg

3. anthranilate phosphoribosyltransferase, EC 2.4.2.18
   anthranilate + 5-Phospho-alpha-D-ribose 1-diphosphate -> Diphosphate + N-(5-Phospho-D-ribosyl)anthranilate  (cytosol)
   Genes: 1144302.3.1272_2_5.peg

4. phosphoribosylanthranilate isomerase, EC 5.3.1.24
   N-(5-Phospho-D-ribosyl)anthranilate <-> 1-(2-Carboxyphenylamino)-1-deoxy-D-ribulose 5-phosphate  (cytosol)
   Genes: 1144302.3.1271_9_6.peg

5. indole-3-glycerol-phosphate synthase, EC 4.1.1.48
   1-(2-Carboxyphenylamino)-1-deoxy-D-ribulose 5-phosphate + H+ -> C-(3-Indolyl)-glycerol 3-phosphate + CO2 + H2O  (cytosol)
   Genes: 1144302.3.1271_9_6.peg

6. tryptophan synthase (indoleglycerol phosphate), EC 4.2.1.20
   C-(3-Indolyl)-glycerol 3-phosphate + L-serine -> Glyceraldehyde 3-phosphate + H2O + L-tryptophan  (cytosol)
   Genes: 1144302.3.1269_10.peg or 1144302.3.1270_11.peg

7. (1S,2R)-1-C-(indol-3-yl)glycerol 3-phosphate, EC 4.2.1.20
   C-(3-Indolyl)-glycerol 3-phosphate <-> Glyceraldehyde 3-phosphate + Indole  (cytosol)
   Genes: OQA_RS17045 and OQA_RS17050

8. tryptophan synthase (indole), EC 4.2.1.122, 4.2.1.20
   Indole + L-serine -> H2O + L-tryptophan  (cytosol)
   Genes: OQA_RS17045 and OQA_RS17050

9. Tryptophan 2-monooxygenase, EC 1.13.12.3
   O2 + L-tryptophan -> CO2 + H2O + Indole-3-acetamide  (cytosol)

10. Tryptophanase (L-tryptophan) irreversible
   H2O + L-tryptophan -> Indole + Ammonium + Pyruvate  (cytosol)

11. anthranilate synthase 2, EC 4.1.3.27
   chorismate + Ammonium -> anthranilate + H2O + H+ + Pyruvate  (cytosol)
   Genes: OQA_RS17035 and OQA_RS17030

Genes: OQA_RS04400, OQA_RS12575, OQA_RS12005, OQA_RS09535, 1144302.3.1272_2_5.peg, 1144302.3.1273_1.peg, OQA_RS17035, OQA_RS17030, 1144302.3.1271_9_6.peg, 1144302.3.1269_10.peg, 1144302.3.1270_11.peg, OQA_RS17045, OQA_RS17050